Purine and Pyrimidine Biosynthesis in Corynebacterium glutamicum ATCC 13032
Subsystem of iCW773_psilocybin (27410/group-assignment-2021-Group-13-Psilocybin-production-in-Corynebacterium-glutamicum), a genome-scale metabolic model of Corynebacterium glutamicum ATCC 13032. It holds 23 reactions and 23 genes.
The model file names no subsystems; reactions are grouped by the subsystem or pathway that their identifiers have in BiGG, VMH, KEGG or MetaCyc, so a group may be only a fragment of its pathway.

1. aspartate carbamoyltransferase, EC 2.1.3.2
   L_Aspartate + Carbamoyl phosphate => N-CarbamoyL L aspartate + H+ + Phosphate  (cytosol)
   Genes: cg1816

2. dihydroorotase, EC 3.5.2.3
   (S)_Dihydroorotate + H2O <=> N-CarbamoyL L aspartate + H+  (cytosol)
   Genes: cg1816

3. CTP synthase (glutamine), EC 6.3.4.2
   ATP + L_Glutamine + H2O + UTP => ADP + CTP + L_Glutamate + 2 H+ + Phosphate  (cytosol)
   Genes: cg1606

4. dihydoorotic acid dehydrogenase (quinone8)
   (S)_Dihydroorotate + Ubiquinone-8 => Orotate + UbiquinoL_8  (cytosol)
   Genes: cg1713

5. orotate phosphoribosyltransferase, EC 2.4.2.10
   Orotidine 5'-phosphate + Diphosphate <=> Orotate + 5-Phospho-alpha_D_ribose 1_Diphosphate  (cytosol)
   Genes: cg3071

6. glutamine phosphoribosyldiphosphate amidotransferase, EC 2.4.2.14
   L_Glutamine + H2O + 5-Phospho-alpha_D_ribose 1_Diphosphate => L_Glutamate + Diphosphate + 5-Phospho Beta D ribosylamine  (cytosol)
   Genes: cg2857

7. phosphoribosylglycinamide synthase, EC 6.3.4.13
   ATP + Glycine + 5-Phospho Beta D ribosylamine => ADP + N1-(5-Phospho D ribosyl)glycinamide + H+ + Phosphate  (cytosol)
   Genes: cg2878

8. phosphoribosylglycinamide formyltransferase, EC 2.1.2.2
   10-Formyltetrahydrofolate + N1-(5-Phospho D ribosyl)glycinamide <=> N2-FormyL N1-(5-phospho D ribosyl)glycinamide + H+ + 5,6,7,8-Tetrahydrofolate  (cytosol)
   Genes: cg0983 and cg3054

9. phosphoribosylformylglycinamidine synthase, EC 6.3.5.3
   ATP + N2-FormyL N1-(5-phospho D ribosyl)glycinamide + L_Glutamine + H2O => ADP + 2-(Formamido)-N1-(5-phospho D ribosyl)acetamidine + L_Glutamate + H+ + Phosphate  (cytosol)
   Genes: cg2862 and cg2863 and cg2865

10. phosphoribosylaminoimidazole synthase, EC 6.3.3.1
   ATP + 2-(Formamido)-N1-(5-phospho D ribosyl)acetamidine => ADP + 5-amino-1-(5-phospho D ribosyl)imidazole + 2 H+ + Phosphate  (cytosol)
   Genes: cg2856

11. phosphoribosylaminoimidazole carboxylase, EC 6.3.4.18
   5-amino-1-(5-phospho D ribosyl)imidazole + ATP + Bicarbonate => 5-phosphoribosyL_5-carboxyaminoimidazole + ADP + H+ + Phosphate  (cytosol)
   Genes: cg0816

12. phosphoribosylaminoimidazole carboxylase (mutase rxn), EC 5.4.99.18
   5-phosphoribosyL_5-carboxyaminoimidazole => 5-amino-1-(5-phospho D ribosyl)imidazole-4-carboxylate  (cytosol)
   Genes: cg0820

13. phosphoribosylaminoimidazolesuccinocarboxamide synthase, EC 6.3.2.6
   5-amino-1-(5-phospho D ribosyl)imidazole-4-carboxylate + L_Aspartate + ATP => (S)-2-[5-Amino-1-(5-phospho D ribosyl)imidazole-4-carboxamido]succinate + ADP + H+ + Phosphate  (cytosol)
   Genes: cg2874

14. adenylosuccinate lyase, EC 4.3.2.2
   (S)-2-[5-Amino-1-(5-phospho D ribosyl)imidazole-4-carboxamido]succinate => 5-Amino-1-(5-Phospho D ribosyl)imidazole-4-carboxamide + Fumarate  (cytosol)
   Genes: cg2876

15. phosphoribosylaminoimidazolecarboxamide formyltransferase, EC 2.1.2.3
   10-Formyltetrahydrofolate + 5-Amino-1-(5-Phospho D ribosyl)imidazole-4-carboxamide => 5-Formamido-1-(5-phospho D ribosyl)imidazole-4-carboxamide + 5,6,7,8-Tetrahydrofolate  (cytosol)
   Genes: cg0984

16. IMP cyclohydrolase, EC 2.1.2.3, 3.5.4.10
   5-Formamido-1-(5-phospho D ribosyl)imidazole-4-carboxamide => H2O + IMP  (cytosol)

17. adenylosuccinate synthase, EC 6.3.4.4
   L_Aspartate + GTP + IMP => N6-(1,2_Dicarboxyethyl)-AMP + GDP + 2 H+ + Phosphate  (cytosol)
   Genes: cg3063

18. adenylsuccinate lyase, EC 4.3.2.2
   N6-(1,2_Dicarboxyethyl)-AMP => AMP + Fumarate  (cytosol)
   Genes: cg2876

19. IMP dehydrogenase, EC 1.1.1.205
   H2O + IMP + NAD+ => H+ + NADH + Xanthosine 5'-phosphate  (cytosol)
   Genes: cg0699 and cg0700 and cg2964

20. GMP synthase, EC 6.3.5.2
   ATP + L_Glutamine + H2O + Xanthosine 5'-phosphate => AMP + L_Glutamate + GMP + 2 H+ + Diphosphate  (cytosol)
   Genes: cg0703

21. GAR transformylase-T, EC 2.1.2, 2.1.2.-
   ATP + Formate + N1-(5-Phospho D ribosyl)glycinamide => ADP + N2-FormyL N1-(5-phospho D ribosyl)glycinamide + H+ + Phosphate  (cytosol)

22. dihydroorotic acid (menaquinone-8)
   (S)_Dihydroorotate + Menaquinone 8 => Menaquinol 8 + Orotate  (cytosol)
   Genes: cg1713

23. orotidine-5'-phosphate decarboxylase, EC 4.1.1.23
   H+ + Orotidine 5'-phosphate => CO2 + UMP  (cytosol)
   Genes: cg1812